KB1 (AGStecher/OMM12-Resource): tetrahydrofolate biosynthesis II
Organism: Enterococcus faecalis
4 reactions and 2 genes.

reaction | equation | compartment | EC | gene rule | PMID
rxn01210_c0: 10-Formyltetrahydrofolate:L-glutamate ligase (ADP-forming) | ATP + L-Glutamate + 10-Formyltetrahydrofolate => Phosphate + H+ + ADP + 10-Formyl-THF-L-glutamate | cytosol | 6.3.2.12 | QQR13022_1 | -
rxn02200_c0: 2-amino-4-hydroxy-6-hydroxymethyl-7,8-dihydropteridine:4-aminobenzoate 2-amino-4-hydroxydihydropteridine-6-methenyltransferase | ABEE + 6-hydroxymethyl dihydropterin => H2O + Dihydropteroate | cytosol | 2.5.1.15 | QQR13333_1 | -
rxn01603_c0: 7,8-dihydropteroate:L-glutamate ligase (ADP-forming) | ATP + L-Glutamate + Dihydropteroate => Phosphate + H+ + ADP + Dihydrofolate | cytosol | 6.3.2.12 | QQR13022_1 | -
rxn02201_c0: 2-amino-4-hydroxy-6-hydroxymethyl-7,8-dihydropteridine-diphosphate:4-aminobenzoate 2-amino-4-hydroxydihydropteridine-6-methenyltransferase | ABEE + 2-Amino-4-hydroxy-6-hydroxymethyl-7-8-dihydropteridinediphosphate => PPi + H+ + Dihydropteroate | cytosol | 2.5.1.15 | QQR13333_1 | -

Genes: QQR13022_1, QQR13333_1